One subsystem of tarmod4 (hongzhonglu/AlphaGEM), a genome-scale metabolic model of Saccharomyces cerevisiae S288C: 15 reactions and 1 gene.

1. H2O transport, cytoplasm-mitochondrial membrane
   H2O [cytosol] <=> H2O [mitochondrial membrane]

2. carbon dioxide transport, cytoplasm-mitochondrial membrane
   CO2 [cytosol] <=> CO2 [mitochondrial membrane]

3. palmitoleoyl-CoA transport, cytoplasm-mitochondrial membrane
   palmitoleoyl-CoA(4-) [cytosol] <=> palmitoleoyl-CoA(4-) [mitochondrial membrane]

4. oleoyl-CoA transport, cytoplasm-mitochondrial membrane
   oleoyl-CoA [cytosol] <=> oleoyl-CoA [mitochondrial membrane]

5. diglyceride (1-16:0, 2-16:1) transport, mitochondrial membrane-cytoplasm
   diglyceride (1-16:0, 2-16:1) [mitochondrial membrane] <=> diglyceride (1-16:0, 2-16:1) [cytosol]

6. diglyceride (1-16:1, 2-16:1) transport, mitochondrial membrane-cytoplasm
   diglyceride (1-16:1, 2-16:1) [mitochondrial membrane] <=> diglyceride (1-16:1, 2-16:1) [cytosol]

7. diglyceride (1-18:0, 2-16:1) transport, mitochondrial membrane-cytoplasm
   diglyceride (1-18:0, 2-16:1) [mitochondrial membrane] <=> diglyceride (1-18:0, 2-16:1) [cytosol]

8. diglyceride (1-18:1, 2-16:1) transport, mitochondrial membrane-cytoplasm
   diglyceride (1-18:1, 2-16:1) [mitochondrial membrane] <=> diglyceride (1-18:1, 2-16:1) [cytosol]

9. diglyceride (1-16:0, 2-18:1) transport, mitochondrial membrane-cytoplasm
   diglyceride (1-16:0, 2-18:1) [mitochondrial membrane] <=> diglyceride (1-16:0, 2-18:1) [cytosol]

10. diglyceride (1-16:1, 2-18:1) transport, mitochondrial membrane-cytoplasm
   diglyceride (1-16:1, 2-18:1) [mitochondrial membrane] <=> diglyceride (1-16:1, 2-18:1) [cytosol]

11. palmitate transport, mitochondrial membrane-cytoplasm
   palmitate [mitochondrial membrane] <=> palmitate [cytosol]

12. stearate transport, mitochondrial membrane-cytoplasm
   stearate [mitochondrial membrane] <=> stearate [cytosol]

13. coenzyme A transport, mitochondrial membrane-cytoplasm
   CoA [mitochondrial membrane] <=> CoA [cytosol]
   Genes: O13805

14. phosphatidylglycerol transport
   phosphatidylglycerol backbone [mitochondrial membrane] => phosphatidylglycerol backbone [cytosol]
   Note: pseudo-reaction part of the SLIMEr formalism (PR #112); units in mg/gDWh

15. cardiolipin transport
   cardiolipin backbone [mitochondrial membrane] => cardiolipin backbone [cytosol]
   Note: pseudo-reaction part of the SLIMEr formalism (PR #112); units in mg/gDWh

Subsystem: Transport [c, mm]